Arginine and proline metabolism in Eubacterium desmolans ATCC 43058
Subsystem of AGORA 1.03 Eubacterium desmolans ATCC 43058, a genome-scale metabolic model of Eubacterium desmolans ATCC 43058. It holds 18 reactions and 19 genes.

1. acetylornithine transaminase, EC 2.6.1.11
   N(2)-acetyl-L-ornithine + 2-Oxoglutarate ⇌ 2-acetamido-5-oxopentanoate + L-glutamate(1-)  (cytosol)
   Genes: g.241166.CDS.1390

2. glutamate 5-kinase, EC 2.7.2.11
   ATP + L-glutamate(1-) → ADP + L-Glutamate 5-phosphate  (cytosol)
   Genes: g.241166.CDS.1425

3. Glutamate-5-semialdehyde dehydrogenase, reversible
   L-Glutamate 5-phosphate + H+ + NADPH ⇌ L-Glutamate 5-semialdehyde + NADP+ + phosphate  (cytosol)
   Genes: g.241166.CDS.1691

4. ornithine transacetylase, EC 2.3.1.35
   N(2)-acetyl-L-ornithine + L-glutamate(1-) ⇌ N-acetyl-L-glutamate(2-) + Ornithine  (cytosol)
   Genes: g.241166.CDS.1139

5. acetylglutamate kinase, EC 2.7.2.8
   N-acetyl-L-glutamate(2-) + ATP → N-acetyl-L-gamma-glutamyl phosphate(3-) + ADP  (cytosol)
   Genes: g.241166.CDS.1607 or g.241166.CDS.1607

6. Adenosylmethionine decarboxylase
   S-Adenosyl-L-methionine + H+ ⇌ S-Adenosylmethioninamine + CO2  (cytosol)
   Genes: g.241166.CDS.257

7. amidase, EC 3.5.1.4
   4-Guanidinobutanamide + H2O → 4-Guanidinobutanoate + Ammonium  (cytosol)
   Genes: g.241166.CDS.1901 or g.241166.CDS.253

8. amidase, EC 3.5.1.11, 3.5.1.4
   H2O + 2-Phenylacetamide → Ammonium + phenylacetate  (cytosol)
   Genes: g.241166.CDS.253 or g.241166.CDS.1901

9. amidase, EC 3.5.1.4
   Acetamide + H2O → acetate + Ammonium  (cytosol)
   Genes: g.241166.CDS.1901 or g.241166.CDS.253

10. amidase, EC 3.5.1.4
   Acrylamide + H2O → acrylate + Ammonium  (cytosol)
   Genes: g.241166.CDS.1901 or g.241166.CDS.253

11. arginine decarboxylase, EC 4.1.1.19
   L-argininium(1+) + H+ → agmatinium(2+) + CO2  (cytosol)
   Genes: g.241166.CDS.840 or g.241166.CDS.1299

12. Agmantine deiminase
   agmatinium(2+) + H2O → N-Carbamoylputrescine + Ammonium  (cytosol)
   Genes: g.241166.CDS.81

13. N-Carbamoylputrescine amidase
   H2O + 2 H+ + N-Carbamoylputrescine → CO2 + Ammonium + Putrescine  (cytosol)
   Genes: g.241166.CDS.876

14. L-Erythro-4-Hydroxyglutamate:2-Oxoglutarate Aminotransferase, EC 2.6.1.23
   2-Oxoglutarate + erythro-4-hydroxy-L-glutamate(1-) → 4-hydroxy-2-oxoglutarate(2-) + L-glutamate(1-)  (cytosol)
   Genes: g.241166.CDS.158 or g.241166.CDS.305 or g.241166.CDS.2570 or g.241166.CDS.1460 or g.241166.CDS.822

15. gamma-glutamyl-gamma aminobutyric acid dehydrogenase, EC 1.2.1.-
   gamma-glutamyl-gamma-butyraldehyde + H2O + NADP+ ⇌ gamma-glutamyl-gamma aminobutyric acid + 2 H+ + NADPH  (cytosol)
   Genes: g.241166.CDS.1682

16. Gamma-glutamyl-gamma aminobutyric acid dehydrogenase, NAD
   gamma-glutamyl-gamma-butyraldehyde + H2O + NAD+ ⇌ gamma-glutamyl-gamma aminobutyric acid + 2 H+ + NADH  (cytosol)
   Genes: g.241166.CDS.1682

17. L-ProlineNADP+ 5-oxidoreductase
   NADP+ + L-proline ⇌ 1-Pyrroline-5-carboxylate + 2 H+ + NADPH  (cytosol)
   Genes: g.241166.CDS.2353

18. L-ProlineNAD+ 5-Oxidoreductase, EC 1.5.1.2, 1.5.99.8
   NAD+ + L-proline → 1-Pyrroline-5-carboxylate + 2 H+ + NADH  (cytosol)
   Genes: g.241166.CDS.2353